One subsystem of NL_bin_2_pep (JianfengLiu1/Biohydrogen_GEMs_iMeta), a genome-scale metabolic model of an organism or community that the file does not name: 8 reactions and 2 genes.
The model file names no subsystems; reactions are grouped by the subsystem or pathway that their identifiers have in BiGG, VMH, KEGG or MetaCyc, so a group may be only a fragment of its pathway.

1. Adenylate kinase (Inorganic triphosphate), EC 2.7.4.3
   AMP + Inorganic triphosphate ⇌ ADP + Diphosphate  (cytosol)
   Genes: NL_bin_2_GM002142

2. CMP deaminase, EC 3.5.4.12
   CMP + H2O + H+ → Ammonium + UMP  (cytosol)
   Genes: NL_bin_2_GM000855

3. Cytidine kinase (ATP)
   ATP + Cytidine → ADP + CMP + H+  (cytosol)

4. Deoxyribokinase
   ATP + Deoxyribose → 2-Deoxy-D-ribose 5-phosphate + ADP + H+  (cytosol)

5. Deoxyuridine phosphorylase
   Deoxyuridine + Phosphate ⇌ 2-Deoxy-D-ribose 1-phosphate + Uracil  (cytosol)

6. Purine-nucleoside phosphorylase (Deoxyguanosine)
   Deoxyguanosine + Phosphate ⇌ 2-Deoxy-D-ribose 1-phosphate + Guanine  (cytosol)

7. Glutamyl-tRNA synthetase
   ATP + L-Glutamate + TRNA (Glu) → AMP + L-Glutamyl-tRNA(Glu) + Diphosphate  (cytosol)

8. Pyrimidine-nucleoside phosphorylase (uracil)
   Phosphate + Uridine → Alpha-D-Ribose 1-phosphate + Uracil  (cytosol)

Genes: NL_bin_2_GM002142, NL_bin_2_GM000855

Subsystem: Nucleotide Metabolism